One subsystem of Gut microbiome atlas model msp_0093, a genome-scale metabolic model of [Clostridium] sp. CAG:62 (metagenomic species pangenome msp_0093): 19 reactions.
The model file names no subsystems; reactions are grouped by the subsystem or pathway that their identifiers have in BiGG, VMH, KEGG or MetaCyc, so a group may be only a fragment of its pathway.

- H2O + NADP + 2,5-Dioxopentanoate -> NADPH + 2-Oxoglutarate + 2 H+ in the cytosol. 2,5-dioxopentanoate:NADP+ 5-oxidoreductase (EC 1.2.1.26), no gene assigned.
- NADP + Xylose <-> NADPH + H+ + D-Xylonolactone in the cytosol. D-xylose:NADP+ 1-oxidoreductase (EC 1.1.1.179), no gene assigned.
- Glucuronate <-> D-Fructuronate in the cytosol. D-Glucuronate ketol-isomerase (EC 5.3.1.12), no gene assigned.
- NAD + D-Mannonate <-> NADH + H+ + D-Fructuronate in the cytosol. D-Mannonate:NAD+ 5-oxidoreductase (EC 1.1.1.57), no gene assigned.
- NADP + Ribitol 5-phosphate <-> NADPH + H+ + D-Ribulose5-phosphate in the cytosol. D-Ribitol-5-phosphate:NADP+ 2-oxidoreductase (EC 1.1.1.137), no gene assigned.
- ATP + D-Ribulose -> ADP + D-Ribulose5-phosphate in the cytosol. ATP:D-ribulose 5-phosphotransferase (EC 2.7.1.16, 2.7.1.47), no gene assigned.
- D-Altronate -> H2O + 2-keto-3-deoxygluconate in the cytosol. D-Altronate hydro-lyase (EC 4.2.1.7), no gene assigned.
- NADH + H+ + 2,5-Diketo-3-deoxy-D-gluconate -> NAD + 2-keto-3-deoxygluconate in the cytosol. 2-Dehydro-3-deoxy-D-gluconate:NAD+ 5-oxidoreductase (EC 1.1.1.125, 1.1.1.127), no gene assigned.
- ATP + D-Lyxulose -> ADP + D-Xylulose5-phosphate in the cytosol. ATP:D-xylulose 5-phosphotransferase (EC 2.7.1.17), no gene assigned.
- L-ribulose-5-phosphate <-> D-Xylulose5-phosphate in the cytosol. L-ribulose-5-phosphate 4-epimerase (EC 5.1.3.4), no gene assigned.
- NADH + H+ + L-Arabinose -> NAD + L-Lyxitol in the cytosol. L-Arabitol:NAD+ 1-oxidoreductase (EC 1.1.1.21), no gene assigned.
- NADPH + H+ + L-Arabinose -> NADP + L-Lyxitol in the cytosol. L-Arabitol:NADP+ 1-oxidoreductase (EC 1.1.1.21), no gene assigned.
- L-Arabinose <-> L-Ribulose in the cytosol. L-Arabinose ketol-isomerase (EC 5.3.1.4), no gene assigned.
- ATP + L-Ribulose -> ADP + L-ribulose-5-phosphate in the cytosol. ATP:L-ribulose 5-phosphotransferase (EC 2.7.1.16), no gene assigned.
- NADH + H+ + D-Lyxulose -> NAD + Xylitol in the cytosol. Xylitol:NAD+ 2-oxidoreductase (D-xylulose-forming) (EC 1.1.1.9), no gene assigned.
- D-Lyxulose <-> D-Lyxose in the cytosol. D-Lyxose ketol-isomerase (EC 5.3.1.15), no gene assigned.
- NADPH + H+ + L-Lyxulose -> NADP + Xylitol in the cytosol. Xylitol:NADP+ 4-oxidoreductase (L-xylulose-forming) (EC 1.1.1.10), no gene assigned.
- CTP + Ribitol 5-phosphate <-> PPi + CDP-ribitol in the cytosol. CTP:D-ribitol-5-phosphate cytidylyltransferase (EC 2.7.7.40), no gene assigned.
- D-Mannonate -> H2O + 2-keto-3-deoxygluconate in the cytosol. D-mannonate hydro-lyase (EC 4.2.1.8), no gene assigned.

Subsystem: Pentose and glucuronate interconversions